Organism: Rattus norvegicus
Category: Metabolic

Description
A triglyceride (TG, triacylglycerol, TAG, or triacylglyceride) is an ester derived from glycerol and three fatty acids. Triglycerides are the main constituents of body fat in humans and other animals, as well as vegetable fat. They are also present in the blood to enable the bidirectional transference of adipose fat and blood glucose from the liver, and are a major component of human skin oils (Wikipedia). De novo biosynthesis of triglycerides is also known as the phosphatidic acid pathway, and it is mainly associated with the liver and adipose tissue. All membrane-localized enzymes are coloured dark green in the image. First, dihydroxyacetone phosphate (or glycerone phosphate) from glycolysis is used by the cytosolic enzyme glycerol-3-phosphate dehydrogenase [NAD(+)] to synthesize sn-glycerol 3-phosphate. Second, the mitochondrial outer membrane enzyme glycerol-3-phosphate acyltransferase esterifies an acyl-group to the sn-1 position of sn-glycerol 3-phosphate to form 1-acyl-sn-glycerol 3-phosphate (lysophosphatidic acid or LPA). The next three steps are localized to the endoplasmic reticulum membrane. The enzyme 1-acyl-sn-glycerol-3-phosphate acyltransferase converts LPA into phosphatidic acid (1,2-diacyl-sn-glycerol 3-phosphate) by esterifying an acyl-group to the sn-2 position of the glycerol backbone. Next, magnesium-dependent phosphatidate phosphatase catalyzes the conversion of phosphatidic acid into diacylglycerol. Last, the enzyme diacylglycerol O-acyltransferase synthesizes triacylglycerol from diacylglycerol and a fatty acyl-CoA.

Proteins
Glycerol-3-phosphate dehydrogenase [NAD(+)] (Gpd1l, D3ZAP9); Glycerol-3-phosphate acyltransferase 2, mitochondrial (Gpat2, D3ZI76); 1-acylglycerol-3-phosphate O-acyltransferase 1; Lipin 2; Diacylglycerol O-acyltransferase 1 (Dgat1, Q9ERM3)

Metabolites
Coenzyme A; DG(i-21:0/i-12:0/0:0); Dihydroxyacetone phosphate; Glycerol 3-phosphate; Hydrogen Ion; Isododecanoyl-CoA; Isoheneicosanoyl-CoA; Isotetradecanoyl-CoA; LPA(i-21:0/0:0); NAD; NADH; PA(i-21:0/i-12:0); Phosphate; TG(i-21:0/i-12:0/i-14:0); Water

Reactions and transport
1. NADH + Dihydroxyacetone phosphate + Hydrogen Ion => NAD + Glycerol 3-phosphate; catalysed by Glycerol-3-phosphate dehydrogenase [NAD(+)], cytoplasmic (Gpd1l)
2. Isoheneicosanoyl-CoA + Glycerol 3-phosphate => Coenzyme A + LPA(i-21:0/0:0); catalysed by Glycerol-3-phosphate acyltransferase 2, mitochondrial (Gpat2)
3. Transport: LPA(i-21:0/0:0) [Mitochondrial Outer Membrane] => LPA(i-21:0/0:0) [Endoplasmic Reticulum Membrane]
4. Isododecanoyl-CoA + LPA(i-21:0/0:0) => Coenzyme A + PA(i-21:0/i-12:0); catalysed by 1-acylglycerol-3-phosphate O-acyltransferase 1
5. Water + PA(i-21:0/i-12:0) => DG(i-21:0/i-12:0/0:0) + Phosphate; catalysed by Lipin 2
6. DG(i-21:0/i-12:0/0:0) + Isotetradecanoyl-CoA => Coenzyme A + TG(i-21:0/i-12:0/i-14:0); catalysed by Diacylglycerol O-acyltransferase (Dgat1)

Linked pathways
Glycolysis via Dihydroxyacetone phosphate

Pathway: De Novo Triacylglycerol Biosynthesis TG(i-21:0/i-12:0/i-14:0) (SMP0107717, PW108758)